AA5 (Toepfer-Lab/C7-maize-syncom): Glycine and Serine Metabolism
Organism: an organism or community that the file does not name
14 reactions and 14 genes.
The model file names no subsystems; reactions are grouped by the subsystem or pathway that their identifiers have in BiGG, VMH, KEGG or MetaCyc, so a group may be only a fragment of its pathway.

reaction | equation | compartment | EC | gene rule | PMID
4-hydroxy-L-threonine aldolase | 4-Hydroxy-L-threonine <=> Glycolaldehyde + Glycine | cytosol | - | - | -
Glycine hydroxymethyltransferase, reversible | L-Serine + 5,6,7,8-Tetrahydrofolate <=> Glycine + H2O + 5,10-Methylenetetrahydrofolate | cytosol | 2.1.2.1 | WP_034699074.1 | -
Glycine C-acetyltransferase | Acetyl-CoA + Glycine <=> L-2-Amino-3-oxobutanoate + CoA | cytosol | 2.3.1.29, 2.3.1.37 | WP_079241073.1 or WP_079241381.1 or WP_185117024.1 | -
(S)-alpha-hydroxyglutarate dehydrogenase | (S)-2-Hydroxyglutarate + NAD+ <=> 2-Oxoglutarate + H+ + NADH | cytosol | 1.1.1.272, 1.1.1.399 | - | -
D-serine dehydrogenase | NADP+ + D-Serine <=> 2-Aminomalonate semialdehyde + H+ + NADPH | cytosol | - | WP_079243682.1 | -
L-serine dehydrogenase | NADP+ + L-Serine <=> 2-Aminomalonate semialdehyde + H+ + NADPH | cytosol | 1.1.1.276 | WP_079243682.1 | -
Phosphoglycerate dehydrogenase | 3-Phospho-D-glycerate + NAD+ => 3-Phosphohydroxypyruvate + H+ + NADH | cytosol | 1.1.1.95 | WP_079241134.1 or WP_079241400.1 or WP_079243468.1 | -
Phosphoserine transaminase | 3-Phosphohydroxypyruvate + L-Glutamate => 2-Oxoglutarate + O-Phospho-L-serine | cytosol | 2.6.1.52 | WP_079241401.1 | -
Phosphoserine phosphatase (L-serine) | H2O + O-Phospho-L-serine => Phosphate + L-Serine | cytosol | 3.1.3.3 | WP_079240776.1 | -
L-serine deaminase | L-Serine => Ammonium + Pyruvate | cytosol | 4.3.1.15, 4.3.1.17, 4.3.1.19 | WP_079240943.1 | -
Sarcosine oxidase | H2O + O2 + Sarcosine => Formaldehyde + Glycine + Hydrogen peroxide | cytosol | 1.5.3.1 | WP_079241279.1 | -
D-serine deaminase | D-Serine => Ammonium + Pyruvate | cytosol | 4.3.1.18 | WP_079240943.1 | -
S-2-hydroxyglutarate oxidase | (S)-2-Hydroxyglutarate + O2 => 2-Oxoglutarate + Hydrogen peroxide | cytosol | - | WP_079242931.1 | -
L-threonine dehydrogenase | NAD+ + L-Threonine => L-2-Amino-3-oxobutanoate + H+ + NADH | cytosol | 1.1.1.103 | WP_079241119.1 | -